One subsystem of EMBL GEMs Vagococcus fluvialis bH819, a genome-scale metabolic model of Vagococcus fluvialis bH819: 85 reactions and 93 genes.
The model file names no subsystems; reactions are grouped by the subsystem or pathway that their identifiers have in BiGG, VMH, KEGG or MetaCyc, so a group may be only a fragment of its pathway.

reaction | equation | compartment | EC | gene rule | PMID
2  hydroxymethyl phenol transport inout via proton symport | H+ [extracellular space] + 2 Hydroxymethyl phenol [extracellular space] <-> H+ [cytosol] + 2 Hydroxymethyl phenol [cytosol] | several | - | - | -
2 Phosphoglycolate transport inout via proton symport | H+ [extracellular space] + 2-Phosphoglycolate [extracellular space] <-> 2-Phosphoglycolate [cytosol] + H+ [cytosol] | several | - | - | -
3  AMP transport inout via proton symport | 3'-AMP [extracellular space] + H+ [extracellular space] <-> H+ [cytosol] + 3'-AMP [cytosol] | several | - | - | -
3  CMP transport in via proton symport | 3'-cmp [extracellular space] + H+ [extracellular space] <-> H+ [cytosol] + 3'-cmp [cytosol] | several | - | - | -
Guanosine 3  phsophate transport inout via proton symport | 3'-GMP [extracellular space] + H+ [extracellular space] <-> H+ [cytosol] + 3'-GMP [cytosol] | several | - | - | -
3  UMP transport in via proton symport | 3'-UMP [extracellular space] + H+ [extracellular space] <-> H+ [cytosol] + 3'-UMP [cytosol] | several | - | - | -
5 Methylthio D ribose transport inout via proton symport | 5-Methylthio-D-ribose [extracellular space] + H+ [extracellular space] <-> 5-Methylthio-D-ribose [cytosol] + H+ [cytosol] | several | - | - | -
L arabinitol transport via passive diffusion | L Arabinitol [extracellular space] <-> L Arabinitol [cytosol] | several | - | - | -
L-alanine transport via ABC system | ATP [cytosol] + H2O [cytosol] + L-Alanine [extracellular space] -> ADP [cytosol] + L-Alanine [cytosol] + H+ [cytosol] + Phosphate [cytosol] | several | - | WP_086952042.1 and WP_086952043.1 and WP_086952044.1 and WP_086952045.1 and WP_086952046.1 | -
Arbutin transport via PEPPyr PTS | Phosphoenolpyruvate [cytosol] + Arbutin [extracellular space] -> Arbutin 6-phosphate [cytosol] + Pyruvate [cytosol] | several | - | WP_086950391.1 and WP_086950570.1 and WP_086950571.1 | -
Calcium efflux  via ABC system | ATP [cytosol] + Calcium [cytosol] + H2O [cytosol] -> ADP [cytosol] + H+ [cytosol] + Phosphate [cytosol] + Calcium [extracellular space] | several | 3.6.3, 3.6.3.8 | WP_086952136.1 | -
Cadmium transport out via ABC system | ATP [cytosol] + Cadmium [cytosol] + H2O [cytosol] -> ADP [cytosol] + H+ [cytosol] + Phosphate [cytosol] + Cadmium [extracellular space] | several | 3.6.3.46 | WP_086952315.1 | -
Cellobiose transport via PEP:Pyr PTS | Phosphoenolpyruvate [cytosol] + Cellobiose [extracellular space] -> Pyruvate [periplasm] + 6pgg c [cytosol] | several | - | WP_086950913.1 | -
Choline transport via ABC system | ATP [cytosol] + H2O [cytosol] + Choline [extracellular space] -> ADP [cytosol] + Choline [cytosol] + H+ [cytosol] + Phosphate [cytosol] | several | - | (WP_086950988.1 and WP_086950989.1 and WP_086950990.1 and WP_086950991.1) or (WP_086950989.1 and WP_086950990.1 and WP_086950991.1 and WP_086951616.1) | -
Choline sulfate transport in via ABC system | ATP [cytosol] + H2O [cytosol] + Choline sulfate [extracellular space] -> ADP [cytosol] + H+ [cytosol] + Phosphate [cytosol] + Choline sulfate [cytosol] | several | - | WP_086950988.1 and WP_086950989.1 and WP_086950990.1 and WP_086950991.1 | -
Citrulline reversible transport via proton symport | H+ [extracellular space] + L-Citrulline [extracellular space] <-> L-Citrulline [cytosol] + H+ [cytosol] | several | - | - | -
Cobalt transport via ABC system | ATP [cytosol] + H2O [cytosol] + Co2+ [extracellular space] -> ADP [cytosol] + Co2+ [cytosol] + H+ [cytosol] + Phosphate [cytosol] | several | - | (WP_086950499.1 and WP_086950500.1 and WP_086950501.1) or (WP_086951859.1 and WP_086951860.1 and WP_086951861.1) | -
COAt | Coenzyme A [extracellular space] <-> Coenzyme A [cytosol] | several | - | - | -
L-carnitine transport via ABC system | ATP [cytosol] + H2O [cytosol] + L-Carnitine [extracellular space] -> ADP [cytosol] + L-Carnitine [cytosol] + H+ [cytosol] + Phosphate [cytosol] | several | - | (WP_086950988.1 and WP_086950989.1 and WP_086950990.1 and WP_086950991.1) or (WP_086950989.1 and WP_086950990.1 and WP_086950991.1 and WP_086951616.1) | -
Diacetyl transport out via proton antiport | H+ [extracellular space] + Diacetyl [cytosol] -> H+ [cytosol] + Diacetyl [extracellular space] | several | - | - | -
Dodecanoate transport via proton symport | Dodecanoate (n-C12:0) [periplasm] + H+ [periplasm] -> Dodecanoate (n-C12:0) [cytosol] + H+ [cytosol] | several | - | - | -
Dextrin transport in via proton symport | H+ [extracellular space] + Dextrin [extracellular space] -> H+ [cytosol] + Dextrin [cytosol] | several | - | - | -
Dipeptide transport via ABC system  cgly | ATP [cytosol] + H2O [cytosol] + Cys-Gly [extracellular space] -> ADP [cytosol] + Cys-Gly [cytosol] + H+ [cytosol] + Phosphate [cytosol] | several | - | WP_086950148.1 and WP_086950161.1 and WP_086950162.1 and WP_086950163.1 | -
Ethanolamine transport inout via proton symport | Ethanolamine [extracellular space] + H+ [extracellular space] -> Ethanolamine [cytosol] + H+ [cytosol] | several | - | WP_086951839.1 | -
Iron (II) transport via ABC system | ATP [cytosol] + H2O [cytosol] + Fe2+ [extracellular space] -> ADP [cytosol] + Fe2+ [cytosol] + H+ [cytosol] + Phosphate [cytosol] | several | - | WP_086950272.1 or WP_086951753.1 or (WP_086951752.1 and WP_086951753.1) or (WP_086951950.1 and WP_086951951.1) | -
D-fructose transport via PEP:Pyr PTS | Phosphoenolpyruvate [cytosol] + D-Fructose [extracellular space] -> D-Fructose 1-phosphate [cytosol] + Pyruvate [cytosol] | several | - | WP_086951246.1 or (WP_086950570.1 and WP_086950571.1 and WP_086951246.1) | -
D-galacturonate transport via proton symport, reversible | D-Galacturonate [extracellular space] + H+ [extracellular space] <-> D-Galacturonate [cytosol] + H+ [cytosol] | several | - | WP_086951485.1 | -
Gamma butyrobetaine transport in via ABC system | ATP [cytosol] + H2O [cytosol] + Gamma-butyrobetaine [extracellular space] -> ADP [cytosol] + Gamma-butyrobetaine [cytosol] + H+ [cytosol] + Phosphate [cytosol] | several | - | WP_086950988.1 and WP_086950989.1 and WP_086950990.1 and WP_086950991.1 | -
D gluconate transport via proton symport | H+ [extracellular space] + D Gluconate [extracellular space] -> H+ [cytosol] + D Gluconate [cytosol] | several | - | - | -
D-glucose transport via PEP:Pyr PTS | Phosphoenolpyruvate [cytosol] + D-Glucose [extracellular space] -> D-Glucose 6-phosphate [cytosol] + Pyruvate [cytosol] | several | - | (WP_086950120.1 and WP_086952317.1) or (WP_086950120.1 and WP_086950570.1 and WP_086950571.1) | -
D-glucuronate transport via proton symport, reversible | D-Glucuronate [extracellular space] + H+ [extracellular space] <-> D-Glucuronate [cytosol] + H+ [cytosol] | several | - | WP_086951485.1 | -
L-glutamine transport via ABC system | ATP [cytosol] + H2O [cytosol] + L-Glutamine [extracellular space] -> ADP [cytosol] + L-Glutamine [cytosol] + H+ [cytosol] + Phosphate [cytosol] | several | 3.6.3.21 | WP_086950338.1 and WP_086950339.1 and WP_086950340.1 and WP_086950341.1 | -
L-glutamate transport via ABC system | ATP [cytosol] + H2O [cytosol] + L-Glutamate [extracellular space] -> ADP [cytosol] + L-Glutamate [cytosol] + H+ [cytosol] + Phosphate [cytosol] | several | 3.6.3.21 | WP_086950142.1 and WP_086950143.1 | -
Glucan transport via ATP transporter | ATP [cytosol] + H2O [cytosol] + Beta-1,3/1,4-glucan (Barley, n=6, Glc beta1->3,4 Glc) [extracellular space] -> ADP [cytosol] + H+ [cytosol] + Phosphate [cytosol] + Beta-1,3/1,4-glucan (Barley, n=6, Glc beta1->3,4 Glc) [cytosol] | several | - | - | -
Glucan transport via ATP transporter | ATP [cytosol] + H2O [cytosol] + Beta-1,3/1,4-glucan (Barley, n=4, Glc beta1->3,4 Glc) [extracellular space] -> ADP [cytosol] + H+ [cytosol] + Phosphate [cytosol] + Beta-1,3/1,4-glucan (Barley, n=4, Glc beta1->3,4 Glc) [cytosol] | several | - | - | -
Glycerol 3 phosphate transport in via proton symport | Glycerol 3-phosphate [extracellular space] + H+ [extracellular space] -> Glycerol 3-phosphate [cytosol] + H+ [cytosol] | several | - | WP_086951794.1 | -
Glycine betaine transport via ABC system | ATP [cytosol] + H2O [cytosol] + Glycine betaine [extracellular space] -> ADP [cytosol] + Glycine betaine [cytosol] + H+ [cytosol] + Phosphate [cytosol] | several | - | (WP_086950133.1 and WP_086950134.1) or (WP_086950988.1 and WP_086950989.1 and WP_086950990.1 and WP_086950991.1) or (WP_086950989.1 and WP_086950990.1 and WP_086950991.1 and WP_086951616.1) | -
Glycine betaine transport via proton symport, reversible | Glycine betaine [extracellular space] + H+ [extracellular space] <-> Glycine betaine [cytosol] + H+ [cytosol] | several | - | WP_086952672.1 | -
Glycerol transport via uniport (facilitated diffusion) | Glycerol [extracellular space] -> Glycerol [cytosol] | several | - | WP_086951154.1 | -
L histidine reversible transport via proton symport | H+ [extracellular space] + L-Histidine [extracellular space] <-> H+ [cytosol] + L-Histidine [cytosol] | several | - | WP_086950318.1 | -
Hydroquinone transport inout via proton symport | H+ [extracellular space] + Hydroquinone [extracellular space] <-> H+ [cytosol] + Hydroquinone [cytosol] | several | - | - | -
L-isoleucine transport via ABC system | ATP [cytosol] + H2O [cytosol] + L-Isoleucine [extracellular space] -> ADP [cytosol] + H+ [cytosol] + L-Isoleucine [cytosol] + Phosphate [cytosol] | several | - | WP_086952042.1 and WP_086952043.1 and WP_086952044.1 and WP_086952045.1 and WP_086952046.1 | -
L isoleucine reversible transport via proton symport | H+ [extracellular space] + L-Isoleucine [extracellular space] <-> H+ [cytosol] + L-Isoleucine [cytosol] | several | - | WP_086950535.1 | -
Lactose transport via PEP:Pyr PTS | Phosphoenolpyruvate [cytosol] + Lactose [extracellular space] -> Pyruvate [cytosol] + Lactose-6-phosphate [cytosol] | several | - | WP_086950604.1 and WP_086950605.1 | -
L-leucine transport via ABC system | ATP [cytosol] + H2O [cytosol] + L-Leucine [extracellular space] -> ADP [cytosol] + H+ [cytosol] + L-Leucine [cytosol] + Phosphate [cytosol] | several | - | WP_086952042.1 and WP_086952043.1 and WP_086952044.1 and WP_086952045.1 and WP_086952046.1 | -
L leucine reversible transport via proton symport | H+ [extracellular space] + L-Leucine [extracellular space] <-> H+ [cytosol] + L-Leucine [cytosol] | several | - | WP_086950535.1 | -
Laminoribiose transport via ABC-transporter | ATP [cytosol] + H2O [cytosol] + Laminaribiose [extracellular space] -> ADP [cytosol] + H+ [cytosol] + Phosphate [cytosol] + Laminaribiose [cytosol] | several | - | - | -
Namalate symporter | L-Malate [extracellular space] + Sodium [extracellular space] -> L-Malate [cytosol] + Sodium [cytosol] | several | - | WP_086952840.1 | -
Na+/malate symporter | L-Malate [extracellular space] + Sodium [extracellular space] -> L-Malate [periplasm] + Sodium [periplasm] | several | - | - | -
Maltose transport via ABC system | ATP [cytosol] + H2O [cytosol] + Maltose [extracellular space] -> ADP [cytosol] + H+ [cytosol] + Maltose [cytosol] + Phosphate [cytosol] | several | 3.6.3.19 | (WP_086950244.1 and WP_086950245.1 and WP_086950457.1) or (WP_086952393.1 and WP_086952394.1 and WP_086952395.1) | -
MALTHPabc | ATP [cytosol] + H2O [cytosol] + Maltoheptaose [extracellular space] -> ADP [cytosol] + H+ [cytosol] + Maltoheptaose [cytosol] + Phosphate [cytosol] | several | - | - | -
Maltose transport via PEP:Pyr PTS | Phosphoenolpyruvate [cytosol] + Maltose [extracellular space] -> Maltose 6'-phosphate [cytosol] + Pyruvate [cytosol] | several | - | WP_086950570.1 and WP_086950571.1 and WP_086952862.1 | -
D-mannose transport via PEP:Pyr PTS | Phosphoenolpyruvate [cytosol] + D-Mannose [extracellular space] -> D-Mannose 6-phosphate [cytosol] + Pyruvate [cytosol] | several | - | WP_086950204.1 and WP_086950570.1 and WP_086950571.1 | -
L-methionine transport via ABC system | ATP [cytosol] + H2O [cytosol] + L-Methionine [extracellular space] -> ADP [cytosol] + H+ [cytosol] + L-Methionine [cytosol] + Phosphate [cytosol] | several | - | (WP_086950330.1 and WP_086950331.1 and WP_086950332.1) or (WP_086950331.1 and WP_086952156.1 and WP_086952157.1) | -
L methionine S oxide transport via ABC system | ATP [cytosol] + H2O [cytosol] + L Methionine S oxide [extracellular space] -> ADP [cytosol] + H+ [cytosol] + Phosphate [cytosol] + L Methionine S oxide [cytosol] | several | - | WP_086950331.1 and WP_086952156.1 and WP_086952157.1 | -
L methionine R oxide transport via ABC system | ATP [cytosol] + H2O [cytosol] + L methionine R oxide [extracellular space] -> ADP [cytosol] + H+ [cytosol] + Phosphate [cytosol] + L methionine R oxide [cytosol] | several | - | WP_086950331.1 and WP_086952156.1 and WP_086952157.1 | -
Magnesium transport via ABC system | ATP [cytosol] + H2O [cytosol] + Magnesium [extracellular space] -> ADP [cytosol] + H+ [cytosol] + Magnesium [cytosol] + Phosphate [cytosol] | several | 3.6.3.2 | WP_086951075.1 or WP_086951382.1 | -
Magnesium transport in/out via permease (no H+) | Magnesium [extracellular space] -> Magnesium [cytosol] | several | - | WP_086951076.1 | -
Manganese transport via ABC system | ATP [cytosol] + H2O [cytosol] + Mn2+ [extracellular space] -> ADP [cytosol] + H+ [cytosol] + Mn2+ [cytosol] + Phosphate [cytosol] | several | 3.6.3.35 | WP_086950752.1 | -
Mannitol transport via PEP:Pyr PTS | Phosphoenolpyruvate [cytosol] + D-Mannitol [extracellular space] -> D-Mannitol 1-phosphate [cytosol] + Pyruvate [cytosol] | several | - | WP_086950386.1 and WP_086950570.1 and WP_086950571.1 | -
Manganese transport in via proton symport | H+ [extracellular space] + Mn2+ [extracellular space] -> H+ [cytosol] + Mn2+ [cytosol] | several | - | WP_086951227.1 | -
Nitrate transport in via proton symport | H+ [extracellular space] + Nitrate [extracellular space] -> H+ [cytosol] + Nitrate [cytosol] | several | - | - | -
Pdima translocase | Phthiocerol dimycocerosate A (Mtb) [cytosol] -> Phthiocerol dimycocerosate A (Mtb) [extracellular space] | several | - | - | -
Phosphate transport via ABC system | ATP [cytosol] + H2O [cytosol] + Phosphate [extracellular space] -> ADP [cytosol] + H+ [cytosol] + 2 Phosphate [cytosol] | several | 3.6.3.27 | WP_086952091.1 or (WP_086950580.1 and WP_086952088.1 and WP_086952089.1 and WP_086952091.1) | -
L-proline transport via ABC system | ATP [cytosol] + H2O [cytosol] + L-Proline [extracellular space] -> ADP [cytosol] + H+ [cytosol] + Phosphate [cytosol] + L-Proline [cytosol] | several | - | (WP_086950133.1 and WP_086950134.1) or (WP_086950989.1 and WP_086950990.1 and WP_086950991.1 and WP_086951616.1) | -
Raffinose transport in via proton symport | H+ [extracellular space] + Raffinose [extracellular space] -> H+ [cytosol] + Raffinose [cytosol] | several | - | - | -
D-ribose transport via ABC system | ATP [cytosol] + H2O [cytosol] + D-Ribose [extracellular space] -> ADP [cytosol] + H+ [cytosol] + Phosphate [cytosol] + D-Ribose [cytosol] | several | 3.6.3.17 | WP_086950412.1 and WP_086950413.1 | -
Riboflavin transport in via proton symport | H+ [extracellular space] + Riboflavin [extracellular space] -> H+ [cytosol] + Riboflavin [cytosol] | several | - | WP_086952465.1 | -
Salicin transport via PEP:Pyr PTS | Phosphoenolpyruvate [cytosol] + Salicin [extracellular space] -> Pyruvate [cytosol] + Salicin 6-phosphate [cytosol] | several | - | WP_086950391.1 and WP_086950570.1 and WP_086950571.1 | -
Sulfate transport in via proton symport | H+ [extracellular space] + Sulfate [extracellular space] -> H+ [cytosol] + Sulfate [cytosol] | several | - | WP_086952662.1 | -
Spermidine transport via ABC system | ATP [cytosol] + H2O [cytosol] + Spermidine [extracellular space] -> ADP [cytosol] + H+ [cytosol] + Phosphate [cytosol] + Spermidine [cytosol] | several | 3.6.3.31 | WP_086950670.1 and WP_086950671.1 and WP_086950672.1 and WP_086950673.1 | -
Sucrose transport via PEP:Pyr PTS | Phosphoenolpyruvate [cytosol] + Sucrose [extracellular space] -> Pyruvate [cytosol] + Sucrose 6-phosphate [cytosol] | several | - | WP_086950167.1 or (WP_086950570.1 and WP_086950571.1 and WP_086951236.1) or (WP_086950570.1 and WP_086950571.1 and WP_086952433.1) | -
Taurine transport via ABC system | ATP [cytosol] + H2O [cytosol] + Taurine [extracellular space] -> ADP [cytosol] + H+ [cytosol] + Phosphate [cytosol] + Taurine [cytosol] | several | 3.6.3.36 | - | -
L tryptophan reversible transport via proton symport | H+ [extracellular space] + L-Tryptophan [extracellular space] <-> H+ [cytosol] + L-Tryptophan [cytosol] | several | - | - | -
Trithionate transport | Trithionate [extracellular space] -> Trithionate [periplasm] | several | - | - | -
Uracil transport in via proton symport | H+ [extracellular space] + Uracil [extracellular space] -> H+ [cytosol] + Uracil [cytosol] | several | - | WP_086951471.1 | -
L-valine transport via ABC system | ATP [cytosol] + H2O [cytosol] + L-Valine [extracellular space] -> ADP [cytosol] + H+ [cytosol] + Phosphate [cytosol] + L-Valine [cytosol] | several | - | WP_086952042.1 and WP_086952043.1 and WP_086952044.1 and WP_086952045.1 and WP_086952046.1 | -
L valine reversible transport via proton symport | H+ [extracellular space] + L-Valine [extracellular space] <-> H+ [cytosol] + L-Valine [cytosol] | several | - | WP_086950535.1 | -
Zinc transport via ABC system | ATP [cytosol] + H2O [cytosol] + Zinc [extracellular space] -> ADP [cytosol] + H+ [cytosol] + Phosphate [cytosol] + Zinc [cytosol] | several | 3.6.3.5 | WP_086950752.1 or (WP_086950667.1 and WP_086950668.1 and WP_086952348.1) | -
Copper transport via ABC system | ATP [cytosol] + H2O [cytosol] + Cu2+ [extracellular space] -> ADP [cytosol] + Cu2+ [cytosol] + H+ [cytosol] + Phosphate [cytosol] | several | 3.6.3.4 | - | -
Copper export via ATPase | ATP [cytosol] + Cu2+ [cytosol] + H2O [cytosol] -> ADP [cytosol] + H+ [cytosol] + Phosphate [cytosol] + Cu2+ [extracellular space] | several | 3.6.3.4 | WP_086950584.1 or WP_086950775.1 | -
Formate transport in via proton symport | Formate [extracellular space] + H+ [extracellular space] -> Formate [cytosol] + H+ [cytosol] | several | - | WP_086950853.1 | -
Formate transport out via proton antiport | Formate [cytosol] + H+ [extracellular space] -> H+ [cytosol] + Formate [extracellular space] | several | - | WP_086950853.1 | -
Nitrite transport in via proton symport, reversible | H+ [extracellular space] + Nitrite [extracellular space] <-> H+ [cytosol] + Nitrite [cytosol] | several | - | WP_086950853.1 | -
Nitrite transport out via proton antiport | Nitrite [cytosol] + H+ [extracellular space] -> H+ [cytosol] + Nitrite [extracellular space] | several | - | WP_086950853.1 | -

Subsystem: Transport